Membrane Lipid Metabolism in an organism or community that the file does not name
Subsystem of GSMM_BcAH187_C3 (1) (jplfaria/play), a genome-scale metabolic model of an organism or community that the file does not name. It holds 47 reactions and 19 genes.
The model file names no subsystems; reactions are grouped by the subsystem or pathway that their identifiers have in BiGG, VMH, KEGG or MetaCyc, so a group may be only a fragment of its pathway.

1. Acyl-CoA dehydrogenase (octanoyl-CoA), EC 1.3.99.3
   FAD + Octanoyl-CoA (n-C8:0CoA) <=> FADH2 + Trans-Oct-2-enoyl-CoA  (cytosol)

2. 3-hydroxyacyl-CoA dehydratase (3-hydroxyoctanoyl-CoA), EC 4.2.1.74
   (S)-3-Hydroxyoctanoyl-CoA <=> H2O + Trans-Oct-2-enoyl-CoA  (cytosol)
   Genes: G_WP_000454172_1 or G_WP_000911295_1 or G_WP_000939790_1

3. Acyl-CoA dehydrogenase (dodecanoyl-CoA), EC 1.3.99.3
   Dodecanoyl-CoA (n-C12:0CoA) + FAD => Trans-Dodec-2-enoyl-CoA + FADH2  (cytosol)

4. 3-hydroxyacyl-CoA dehydratase (3-hydroxydodecanoyl-CoA), EC 4.2.1.74
   (S)-3-Hydroxydodecanoyl-CoA <=> Trans-Dodec-2-enoyl-CoA + H2O  (cytosol)
   Genes: G_WP_000454172_1

5. Acyl-CoA dehydrogenase (octadecanoyl-CoA)
   FAD + Stearoyl-CoA (n-C18:0CoA) <=> FADH2 + Trans-Octadec-2-enoyl-CoA  (cytosol)

6. 3-cis-2-trans-enoyl-CoA isomerase, EC 5.3.3.8
   Octadecenoyl-CoA (n-C18:1CoA) <=> Trans-Octadec-2-enoyl-CoA  (cytosol)
   Genes: G_WP_000454172_1 or G_WP_000939017_1

7. 3-hydroxyacyl-CoA dehydratase (3-hydroxyoctadecanoyl-CoA), EC 4.2.1.134
   (S)-3-Hydroxyoctadecanoyl-CoA <=> H2O + Trans-Octadec-2-enoyl-CoA  (cytosol)
   Genes: G_WP_000454172_1

8. 3-cis-2-trans-enoyl-CoA isomerase, EC 5.3.3.8
   Tetradecenoyl-CoA (n-C14:1CoA) <=> Trans-Tetradec-2-enoyl-CoA  (cytosol)
   Genes: G_WP_000454172_1 or G_WP_000939017_1

9. 3-hydroxyacyl-CoA dehydratase (3-hydroxytetradecanoyl-CoA), EC 4.2.1.74
   (S)-3-Hydroxytetradecanoyl-CoA <=> H2O + Trans-Tetradec-2-enoyl-CoA  (cytosol)
   Genes: G_WP_000454172_1 or G_WP_000911295_1 or G_WP_000939790_1

10. 3-cis-2-trans-enoyl-CoA isomerase, EC 5.3.3.8
   Hexadecenoyl-CoA (n-C16:1CoA) <=> Trans-Hexadec-2-enoyl-CoA  (cytosol)
   Genes: G_WP_000454172_1 or G_WP_000939017_1

11. 3-hydroxyacyl-CoA dehydratase (3-hydroxyhexadecanoyl-CoA), EC 4.2.1.74
   (S)-3-Hydroxyhexadecanoyl-CoA <=> H2O + Trans-Hexadec-2-enoyl-CoA  (cytosol)
   Genes: G_WP_000454172_1 or G_WP_000911295_1 or G_WP_000939790_1

12. 3-hydroxyacyl-CoA dehydratase (3-hydroxybutanoyl-CoA), EC 4.2.1.55
   (S)-3-Hydroxybutanoyl-CoA <=> Crotonoyl-CoA + H2O  (cytosol)
   Genes: G_WP_000454172_1

13. 3-hydroxyacyl-CoA dehydrogenase (acetoacetyl-CoA), EC 1.1.1.35
   (S)-3-Hydroxybutanoyl-CoA + NAD+ => Acetoacetyl-CoA + H+ + NADH  (cytosol)
   Genes: G_WP_000939017_1

14. Acetyl-CoA C-acetyltransferase, EC 2.3.1.9
   2 Acetyl-CoA <=> Acetoacetyl-CoA + CoA  (cytosol)
   Genes: G_WP_000552086_1 or G_WP_001077965_1 or G_WP_001998670_1

15. 3-hydroxyacyl-CoA dehydrogenase (3-oxooctadecanoyl-CoA), EC 1.1.1.35
   (S)-3-Hydroxyoctadecanoyl-CoA + NAD+ => 3-Oxooctadecanoyl-CoA + H+ + NADH  (cytosol)
   Genes: G_WP_000939017_1

16. Acetyl-CoA acyltransferase (hexadecanoyl-CoA), (r)
   3-Oxooctadecanoyl-CoA + CoA <=> Acetyl-CoA + Palmitoyl-CoA (n-C16:0CoA)  (cytosol)
   Genes: G_WP_000552086_1

17. Acetyl-CoA C-acyltransferase (butanoyl-CoA) (r), EC 2.3.1.9
   Acetyl-CoA + Butanoyl-CoA <=> 3-Oxohexanoyl-CoA + CoA  (cytosol)
   Genes: G_WP_000552086_1 or G_WP_001077965_1 or G_WP_001206325_1

18. 3-hydroxyacyl-CoA dehydrogenase (3-oxohexanoyl-CoA), EC 1.1.1.35
   3-Oxohexanoyl-CoA + H+ + NADH <=> (S)-3-Hydroxyhexanoyl-CoA + NAD+  (cytosol)
   Genes: G_WP_000486345_1

19. 3-hydroxyacyl-CoA dehydratase (3-hydroxyhexanoyl-CoA), EC 4.2.1.74
   (S)-3-Hydroxyhexanoyl-CoA <=> H2O + Trans-Hex-2-enoyl-CoA  (cytosol)
   Genes: G_WP_000454172_1 or G_WP_000911295_1 or G_WP_000939790_1

20. 3-hydroxyacyl-CoA dehydrogenase (3-oxohexanoyl-CoA), EC 1.1.1.35
   (S)-3-Hydroxyhexanoyl-CoA + NAD+ => 3-Oxohexanoyl-CoA + H+ + NADH  (cytosol)
   Genes: G_WP_000939017_1

21. Acetyl-CoA C-acyltransferase (hexanoyl-CoA) (r), EC 2.3.1.9
   Acetyl-CoA + Hexanoyl-CoA (n-C6:0CoA) <=> 3-Oxooctanoyl-CoA + CoA  (cytosol)
   Genes: G_WP_000552086_1 or G_WP_001077965_1 or G_WP_001206325_1

22. 3-hydroxyacyl-CoA dehydrogenase (3-oxooctanoyl-CoA), EC 1.1.1.35
   3-Oxooctanoyl-CoA + H+ + NADH <=> (S)-3-Hydroxyoctanoyl-CoA + NAD+  (cytosol)
   Genes: G_WP_000486345_1

23. 3-hydroxyacyl-CoA dehydrogenase (3-oxooctanoyl-CoA), EC 1.1.1.35
   (S)-3-Hydroxyoctanoyl-CoA + NAD+ => 3-Oxooctanoyl-CoA + H+ + NADH  (cytosol)
   Genes: G_WP_000939017_1

24. Acetyl-CoA C-acyltransferase (octanoyl-CoA) (r), EC 2.3.1.9
   Acetyl-CoA + Octanoyl-CoA (n-C8:0CoA) <=> 3-Oxodecanoyl-CoA + CoA  (cytosol)
   Genes: G_WP_000552086_1 or G_WP_001077965_1 or G_WP_001206325_1

25. 3-hydroxyacyl-CoA dehydrogenase (3-oxodecanoyl-CoA), EC 1.1.1.35
   3-Oxodecanoyl-CoA + H+ + NADH <=> (S)-3-Hydroxydecanoyl-CoA + NAD+  (cytosol)
   Genes: G_WP_000486345_1

26. 3-hydroxyacyl-CoA dehydratase (3-hydroxydecanoyl-CoA), EC 4.2.1.74
   (S)-3-Hydroxydecanoyl-CoA <=> Trans-Dec-2-enoyl-CoA + H2O  (cytosol)
   Genes: G_WP_000454172_1 or G_WP_000911295_1 or G_WP_000939790_1

27. 3-hydroxyacyl-CoA dehydrogenase (3-oxodecanoyl-CoA), EC 1.1.1.35
   (S)-3-Hydroxydecanoyl-CoA + NAD+ => 3-Oxodecanoyl-CoA + H+ + NADH  (cytosol)
   Genes: G_WP_000939017_1

28. Acetyl-CoA C-acyltransferase (dodecanoyl-CoA) (r), EC 2.3.1.9
   Acetyl-CoA + Dodecanoyl-CoA (n-C12:0CoA) <=> 3-Oxotetradecanoyl-CoA + CoA  (cytosol)
   Genes: G_WP_000552086_1 or G_WP_001077965_1

29. 3-hydroxyacyl-CoA dehydrogenase (3-oxotetradecanoyl-CoA), EC 1.1.1.35
   3-Oxotetradecanoyl-CoA + H+ + NADH <=> (S)-3-Hydroxytetradecanoyl-CoA + NAD+  (cytosol)
   Genes: G_WP_000486345_1

30. 3-hydroxyacyl-CoA dehydrogenase (3-oxotetradecanoyl-CoA), EC 1.1.1.35
   (S)-3-Hydroxytetradecanoyl-CoA + NAD+ => 3-Oxotetradecanoyl-CoA + H+ + NADH  (cytosol)
   Genes: G_WP_000939017_1

31. Acetyl-CoA C-acyltransferase (tetradecanoyl-CoA) (r), EC 2.3.1.9
   Acetyl-CoA + Tetradecanoyl-CoA (n-C14:0CoA) <=> 3-Oxohexadecanoyl-CoA + CoA  (cytosol)
   Genes: G_WP_000552086_1 or G_WP_001077965_1 or G_WP_001206325_1

32. 3-hydroxyacyl-CoA dehydrogenase (3-oxohexadecanoyl-CoA), EC 1.1.1.35
   3-Oxohexadecanoyl-CoA + H+ + NADH <=> (S)-3-Hydroxyhexadecanoyl-CoA + NAD+  (cytosol)
   Genes: G_WP_000486345_1

33. 3-hydroxyacyl-CoA dehydrogenase (3-oxohexadecanoyl-CoA), EC 1.1.1.35
   (S)-3-Hydroxyhexadecanoyl-CoA + NAD+ => 3-Oxohexadecanoyl-CoA + H+ + NADH  (cytosol)
   Genes: G_WP_000939017_1

34. Acetyl-CoA carboxylase, EC 6.4.1.2
   Acetyl-CoA + ATP + Bicarbonate => ADP + H+ + Malonyl-CoA + Phosphate  (cytosol)
   Genes: G_WP_000486740_1 or G_WP_000942861_1 or (G_WP_000486740_1 and G_WP_000942861_1) or (G_WP_000472870_1 and G_WP_000592876_1 and G_WP_000818794_1 and G_WP_000942861_1 and G_WP_001192049_1)

35. Malonyl-CoA-ACP transacylase, EC 2.3.1.86
   Acyl carrier protein + Malonyl-CoA <=> CoA + Malonyl-[acyl-carrier protein]  (cytosol)
   Genes: G_WP_000786062_1

36. Fatty acid biosynthesis (n-C12:0)
   Acetoacetyl-ACP + 14 H+ + 4 Malonyl-[acyl-carrier protein] + 10 NADPH => 4 Acyl carrier protein + 4 CO2 + Dodecanoyl-ACP (n-C12:0ACP) + 5 H2O + 10 NADP+  (cytosol)
   Genes: G_WP_000551093_1

37. Acetyl-CoA ACP transacylase, EC 2.3.1.86
   Acyl carrier protein + Acetyl-CoA <=> Acetyl-ACP + CoA  (cytosol)
   Genes: G_WP_000786062_1

38. Beta-ketoacyl-ACP synthase, EC 2.3.1.86
   Acetyl-ACP + H+ + Malonyl-[acyl-carrier protein] => Acyl carrier protein + Acetoacetyl-ACP + CO2  (cytosol)

39. Fatty acid biosynthesis (n-C14:0)
   Acetoacetyl-ACP + 17 H+ + 5 Malonyl-[acyl-carrier protein] + 12 NADPH => 5 Acyl carrier protein + 5 CO2 + 6 H2O + Myristoyl-ACP (n-C14:0ACP) + 12 NADP+  (cytosol)
   Genes: G_WP_000551093_1

40. Fatty acid biosynthesis (n-C14:1)
   Acetoacetyl-ACP + 16 H+ + 5 Malonyl-[acyl-carrier protein] + 11 NADPH => 5 Acyl carrier protein + 5 CO2 + 6 H2O + 11 NADP+ + Cis-tetradec-7-enoyl-[acyl-carrier protein] (n-C14:1)  (cytosol)
   Genes: G_WP_000551093_1

41. Fatty acid biosynthesis (n-C16:0)
   Acetoacetyl-ACP + 20 H+ + 6 Malonyl-[acyl-carrier protein] + 14 NADPH => 6 Acyl carrier protein + 6 CO2 + 7 H2O + 14 NADP+ + Palmitoyl-ACP (n-C16:0ACP)  (cytosol)
   Genes: G_WP_000551093_1

42. Fatty acid biosynthesis (n-C16:1)
   Acetoacetyl-ACP + 19 H+ + 6 Malonyl-[acyl-carrier protein] + 13 NADPH => 6 Acyl carrier protein + 6 CO2 + 7 H2O + Cis-hexadec-9-enoyl-[acyl-carrier protein] (n-C16:1) + 13 NADP+  (cytosol)
   Genes: G_WP_000551093_1

43. Fatty acid biosynthesis (n-C18:1)
   Acetoacetyl-ACP + 22 H+ + 7 Malonyl-[acyl-carrier protein] + 15 NADPH => 7 Acyl carrier protein + 7 CO2 + 8 H2O + 15 NADP+ + Cis-octadec-11-enoyl-[acyl-carrier protein] (n-C18:1)  (cytosol)
   Genes: G_WP_000551093_1

44. 3-hydroxy-myristoyl-ACP synthesis
   Dodecanoyl-ACP (n-C12:0ACP) + 2 H+ + Malonyl-[acyl-carrier protein] + NADPH => (R)-3-Hydroxytetradecanoyl-[acyl-carrier protein] + Acyl carrier protein + CO2 + NADP+  (cytosol)
   Genes: G_WP_000250412_1 or G_WP_000344375_1 or G_WP_000551093_1

45. Acetyl-CoA C-acyltransferase (decanoyl-CoA) (r), EC 2.3.1.9
   3-Oxododecanoyl-CoA + CoA => Acetyl-CoA + Decanoyl-CoA (n-C10:0CoA)  (cytosol)
   Genes: G_WP_000552086_1 or G_WP_001077965_1

46. 3-hydroxyacyl-CoA dehydrogenase (3-oxododecanoyl-CoA), EC 1.1.1.35
   3-Oxododecanoyl-CoA + H+ + NADH <=> (S)-3-Hydroxydodecanoyl-CoA + NAD+  (cytosol)
   Genes: G_WP_000486345_1

47. 3-hydroxyacyl-CoA dehydrogenase (3-oxododecanoyl-CoA), EC 1.1.1.35
   (S)-3-Hydroxydodecanoyl-CoA + NAD+ => 3-Oxododecanoyl-CoA + H+ + NADH  (cytosol)
   Genes: G_WP_000939017_1

Genes: G_WP_000552086_1, G_WP_001077965_1, G_WP_001998670_1, G_WP_001206325_1, G_WP_000486740_1, G_WP_000942861_1, G_WP_000472870_1, G_WP_000592876_1, G_WP_000818794_1, G_WP_001192049_1, G_WP_000786062_1, G_WP_000551093_1, G_WP_000454172_1, G_WP_000939017_1, G_WP_000911295_1, G_WP_000939790_1, G_WP_000486345_1, G_WP_000250412_1, G_WP_000344375_1